NP_bin_17_pep (JianfengLiu1/Biohydrogen_GEMs_iMeta): Glutamate metabolism
Organism: an organism or community that the file does not name
5 reactions and 8 genes.
The model file names no subsystems; reactions are grouped by the subsystem or pathway that their identifiers have in BiGG, VMH, KEGG or MetaCyc, so a group may be only a fragment of its pathway.

1. Glutaminase (GLUN), EC 1.4.1.13, 1.4.7.1, 3.5.1.2, 3.5.1.38, 4.3.3.6, 6.3.4.2, 6.3.5.2, 6.3.5.4, 6.3.5.5
   L-Glutamine + H2O -> L-Glutamate + Ammonium  (cytosol)
   Genes: NP_bin_17_GM000425 or NP_bin_17_GM000426 or NP_bin_17_GM001357

2. Glutamate dehydrogenase  NAD (GLUDxi), EC 1.4.1.2, 1.4.1.3, 1.4.1.4
   L-Glutamate + H2O + NAD+ <-> 2-Oxoglutarate + H+ + NADH + Ammonium  (cytosol)
   Genes: NP_bin_17_GM001700

3. Glutamate dehydrogenase (NADP) (GLUDy), EC 1.4.1.13, 1.4.1.3, 1.4.1.4
   L-Glutamate + H2O + NADP+ <-> 2-Oxoglutarate + H+ + NADPH + Ammonium  (cytosol)
   Genes: NP_bin_17_GM000430

4. Glutamate synthase  NADH2 (GLUSx), EC 1.4.1.14
   2-Oxoglutarate + L-Glutamine + H+ + NADH -> 2 L-Glutamate + NAD+  (cytosol)
   Genes: NP_bin_17_GM001357 or (NP_bin_17_GM000427 and NP_bin_17_GM000428 and NP_bin_17_GM000432)

5. Glutamate synthase (NADPH) (GLUSy), EC 1.4.1.13
   2-Oxoglutarate + L-Glutamine + H+ + NADPH -> 2 L-Glutamate + NADP+  (cytosol)
   Genes: NP_bin_17_GM000427 or NP_bin_17_GM001357

Genes: NP_bin_17_GM001700, NP_bin_17_GM000430, NP_bin_17_GM000425, NP_bin_17_GM000426, NP_bin_17_GM001357, NP_bin_17_GM000427, NP_bin_17_GM000428, NP_bin_17_GM000432